One subsystem of FuL2_transposed_filled_constrained (YahyaFarooqi/AntiGEM), a genome-scale metabolic model of Bacillus subtilis subsp. subtilis str. 168: 7 reactions and 6 genes.
The model file names no subsystems; reactions are grouped by the subsystem or pathway that their identifiers have in BiGG, VMH, KEGG or MetaCyc, so a group may be only a fragment of its pathway.

reaction | equation | compartment | EC | gene rule | PMID
Allantoate amidinohydrolase  reversible | Allantoate + H2O → (-)-Ureidoglycolate + Urea | cytosol | 3.5.3.4 | - | - Closed in the default model.
Histidinol-phosphatase | H2O + L-Histidinol phosphate → L-Histidinol + Phosphate | cytosol | 3.1.3.15 | hisK [BSU29620] | -
Histidinol dehydrogenase | H2O + L-Histidinol + 2 NAD+ → 3 H+ + L-Histidine + 2 NADH | cytosol | 1.1.1.23 | hisD [BSU34910] | -
1-(5-phosphoribosyl)-5-[(5-phosphoribosylamino)methylideneamino)imidazole-4-carboxamide isomerase | 1-(5-Phosphoribosyl)-5-[(5-phosphoribosylamino)methylideneamino]imidazole-4-carboxamide → 5-[(5-phospho-1-deoxyribulos-1-ylamino)methylideneamino]-1-(5-phosphoribosyl)imidazole-4-carboxamide | cytosol | 5.3.1.16 | hisA [BSU34880] | -
Phosphoribosylpyrophosphate synthetase | ATP + Alpha-D-Ribose 5-phosphate → AMP + H+ + 5-Phospho-alpha-D-ribose 1-diphosphate | cytosol | 2.7.6.1 | prs [BSU00510] | -
ATP phosphoribosyltransferase | ATP + 5-Phospho-alpha-D-ribose 1-diphosphate → Diphosphate + 1-(5-Phosphoribosyl)-ATP | cytosol | 2.4.2.17 | hisG [BSU34920] | -
Phosphoribosyl-ATP pyrophosphatase | H2O + 1-(5-Phosphoribosyl)-ATP → H+ + Diphosphate + 1-(5-Phosphoribosyl)-AMP | cytosol | 3.6.1.31 | hisIE [BSU34860] | -

Subsystem: Histidine metabolism